Ubiquinone and other terpenoid-quinone biosynthesis in Ruminococcaceae nov ERR2221393
Subsystem of AGORA2 Ruminococcaceae nov ERR2221393, a genome-scale metabolic model of Ruminococcaceae nov ERR2221393, version 2.01. It holds 14 reactions and 1 gene.

- chorismate → 4-hydroxybenzoate + Pyruvate in the cytosol. Chorismate pyruvate lyase (EC 4.1.3.40), no gene assigned.
- 4-hydroxybenzoate + all-trans-Octaprenyl diphosphate → 3-Octaprenyl-4-hydroxybenzoate + Diphosphate in the cytosol. Hydroxybenzoate octaprenyltransferase (EC 2.5.1.39), no gene assigned.
- 3-Octaprenyl-4-hydroxybenzoate + H+ → 2-Octaprenylphenol + CO2 in the cytosol. Octaprenyl-hydroxybenzoate decarboxylase (EC 4.1.1.-), no gene assigned.
- 2-Octaprenylphenol + 2 ATP + 3 H2O + NAD+ → 2-Octaprenyl-6-hydroxyphenol + 2 ADP + 3 H+ + NADH + 2 phosphate in the cytosol. 2-Octaprenylphenol hydroxylase (anaerobic), no gene assigned.
- 2-Octaprenyl-6-hydroxyphenol + S-Adenosyl-L-methionine → 2-Octaprenyl-6-methoxyphenol + S-Adenosyl-L-homocysteine + H+ in the cytosol. 2-octaprenyl-6-hydroxyphenol methylase (EC 2.1.1.222, 2.1.1.64), no gene assigned.
- 2-Octaprenyl-6-methoxyphenol + 2 ATP + 3 H2O + NAD+ → 2-Octaprenyl-6-methoxy-1,4-benzoquinol + 2 ADP + 3 H+ + NADH + 2 phosphate in the cytosol. 2-octaprenyl-6-methoxyphenol hydroxylase (anaerobic) (EC 1.14.13.-), no gene assigned.
- 2-Octaprenyl-6-methoxy-1,4-benzoquinol + S-Adenosyl-L-methionine → 2-Octaprenyl-3-methyl-6-methoxy- 1,4-benzoquinol + S-Adenosyl-L-homocysteine + H+ in the cytosol. 2-Octaprenyl-6-methoxy-benzoquinol methylase (EC 2.1.1.201), no gene assigned.
- 2-Octaprenyl-3-methyl-6-methoxy- 1,4-benzoquinol + 2 ATP + 3 H2O + NAD+ → 2-Octaprenyl-3-methyl-5-hydroxy-6-methoxy-1,4-benzoquinol + 2 ADP + 3 H+ + NADH + 2 phosphate in the cytosol. 2-Octaprenyl-3-methyl-6-methoxy-1,4-benzoquinol hydroxylase (anaerobic) (EC 1.14.13.-), no gene assigned.
- 2-Octaprenyl-3-methyl-5-hydroxy-6-methoxy-1,4-benzoquinol + S-Adenosyl-L-methionine → S-Adenosyl-L-homocysteine + H+ + Ubiquinol-8 in the cytosol. 3-Dimethylubiquinonol 3-methyltransferase (EC 2.1.1.64), no gene assigned.
- S-Adenosyl-L-homocysteine + H+ + Menaquinone 7 → 2-Demethylmenaquinone 7 + S-Adenosyl-L-methionine in the cytosol. S-adenosylmethione:2-demthylmenaquinone methyltransferase (menaquinone 7), reversed (EC 2.1.1.163), no gene assigned.
- 2-Demethylmenaquinone 7 + CO2 + NADH + Diphosphate → 1,4-Dihydroxy-2-naphthoate + all-trans-Heptaprenyl diphosphate + NAD+ in the cytosol. 1,4-dihydroxy-2-naphthoate polyprenyltransferase (EC 2.5.1.74), no gene assigned.
- 1,4-Dihydroxy-2-naphthoate + H+ + all-trans-Octaprenyl diphosphate → 2-Demethylmenaquinol 8 + CO2 + Diphosphate in the cytosol. 1,4-dihydroxy-2-naphthoate octaprenyltransferase (EC 2.5.1.74), no gene assigned.
- 2-Demethylmenaquinone 8 + S-Adenosyl-L-methionine → S-Adenosyl-L-homocysteine + H+ + Menaquinone 8 in the cytosol. S-adenosylmethione:2-demthylmenaquinone methyltransferase (menaquinone 8), encoded by ERR2221393.contigs.RAST.CDS.833.
- S-Adenosyl-L-methionine + Demethylphylloquinone ⇌ S-Adenosyl-L-homocysteine + H+ + phylloquinone in the cytosol. 2-heptaprenyl-1,4-naphthoquinone methyltransferase (EC 2.1.1.163) (EC 2.1.1.-), encoded by ERR2221393.contigs.RAST.CDS.833.